Spontaneous in an organism or community that the file does not name
Subsystem of model_thermofilum_v4 (SophiaSantos/DesignOptimizationMicrobialCommunities), a genome-scale metabolic model of an organism or community that the file does not name. It holds 8 reactions and 2 genes.

1. 2-Aminobut-2-enoate + H2O => 2-Oxobutanoate + Ammonia (R08637__cytop)
   2-Aminobut-2-enoate + H2O → 2-Oxobutanoate + Ammonia  (cytoplasmic)
   KEGG R08637

2. 2-Iminobutanoate + H2O <=> 2-Oxobutanoate + Ammonia (R11098__cytop), EC 3.5.99.10, 4.3.1.19
   2-Iminobutanoate + H2O ⇌ 2-Oxobutanoate + Ammonia  (cytoplasmic)
   Genes: N186_RS04255 or N186_RS04260
   KEGG R11098

3. Dehydroalanine + H2O => Pyruvate + Ammonia (R08698__cytop)
   Dehydroalanine + H2O → Ammonia + Pyruvate  (cytoplasmic)
   KEGG R08698

4. 2-Iminopropanoate + H2O <=> Pyruvate + Ammonia (R11099__cytop), EC 3.5.99.10, 4.3.1.17
   H2O + 2-Iminopropanoate ⇌ Ammonia + Pyruvate  (cytoplasmic)
   Genes: N186_RS04255
   KEGG R11099

5. Ammonia + H+ + HCO3- <=> H2O + Carbamate (R12185__cytop)
   Ammonia + HCO3- + H+ ⇌ Carbamate + H2O  (cytoplasmic)
   KEGG R12185

6. Carbamate <=> Ammonia + CO2 (R07316__cytop), EC 4.2.1.104, 3.5.1.110
   Carbamate ⇌ Ammonia + CO2  (cytoplasmic)
   KEGG R07316

7. Dehydroalanine <=> 2-Iminopropanoate (R11100__cytop), EC 4.3.1.17
   Dehydroalanine ⇌ 2-Iminopropanoate  (cytoplasmic)
   KEGG R11100

8. 2-Aminobut-2-enoate <=> 2-Iminobutanoate (R11101__cytop), EC 4.3.1.19
   2-Aminobut-2-enoate ⇌ 2-Iminobutanoate  (cytoplasmic)
   Genes: N186_RS04260
   KEGG R11101